Gut microbiome atlas model msp_0457: Valine, leucine and isoleucine degradation
Organism: Faecalibacterium prausnitzii 9 (metagenomic species pangenome msp_0457)
4 reactions.
The model file names no subsystems; reactions are grouped by the subsystem or pathway that their identifiers have in BiGG, VMH, KEGG or MetaCyc, so a group may be only a fragment of its pathway.

1. L-Leucine:2-oxoglutarate aminotransferase, EC 2.6.1.42, 2.6.1.6, 2.6.1.67
   2-Oxoglutarate + L-Leucine <=> L-Glutamate + 4MOP  (cytosol)

2. L-Valine:2-oxoglutarate aminotransferase, EC 2.6.1.42, 2.6.1.6
   2-Oxoglutarate + L-Valine <=> L-Glutamate + 3-Methyl-2-oxobutanoate  (cytosol)

3. L-Isoleucine:2-oxoglutarate aminotransferase, EC 2.6.1.42
   2-Oxoglutarate + L-Isoleucine <=> L-Glutamate + 3MOP  (cytosol)

4. Propanoyl-CoA:carbon-dioxide ligase (ADP-forming), EC 6.4.1.3
   ATP + Propionyl-CoA + H2CO3 => ADP + Phosphate + H+ + D-methylmalonyl-CoA  (cytosol)